One subsystem of ModelinRefCondition_ahdt (SystemsBioinformatics/cbmpy), a genome-scale metabolic model of an organism or community that the file does not name: 10 reactions.
The model file names no subsystems; reactions are grouped by the subsystem or pathway that their identifiers have in BiGG, VMH, KEGG or MetaCyc, so a group may be only a fragment of its pathway.

reaction | equation | compartment | EC | gene rule | PMID
UDP-6-sulfo-6-deoxyglucose sulfohydrolase | H+ + UDPglucose + Sulfite -> H2O + UDP-6-sulfoquinovose | cytosol | 3.13.1.1 | - | -
sulfoquinovosyltransferase  (n-C18_2) | H2O + 1,2-Diacyl-sn-glycerol (dioctadec-9-12-dienoyl, n-C18_2) + UDP-6-sulfoquinovose -> H+ + UDP + Sulfoquinovosyldiacylglycerol (n-C18_2) | cytosol | - | - | -
sulfoquinovosyltransferase  (n-C18_0) | H2O + 1,2-Diacyl-sn-glycerol (dioctadecanoyl, n-C18_0) + UDP-6-sulfoquinovose -> H+ + UDP + Sulfoquinovosyldiacylglycerol (n-C18_0) | cytosol | - | - | -
sulfoquinovosyltransferase  (n-C18_1) | H2O + 1,2-Diacyl-sn-glycerol (dioctadec-9-enoyl, n-C18_1) + UDP-6-sulfoquinovose -> H+ + UDP + Sulfoquinovosyldiacylglycerol (n-C18_1) | cytosol | - | - | -
sulfoquinovosyltransferase  (n-C18_4) | H2O + 1,2-Diacyl-sn-glycerol (dioctadec-6-9-12-15-tetraenoyl, n-C18_4) + UDP-6-sulfoquinovose -> H+ + UDP + Sulfoquinovosyldiacylglycerol (n-C18_4) | cytosol | - | - | -
sulfoquinovosyltransferase  (n-C18_3) | H2O + 1,2-Diacyl-sn-glycerol (dioctadec-9-12-15-trienoyl, n-C18_3) + UDP-6-sulfoquinovose -> H+ + UDP + Sulfoquinovosyldiacylglycerol (n-C18_3) | cytosol | - | - | -
sulfoquinovosyltransferase  (n-C16_1) | H2O + 1,2-Diacyl-sn-glycerol (dihexadec-9-enoyl, n-C16_1) + UDP-6-sulfoquinovose -> H+ + UDP + Sulfoquinovosyldiacylglycerol (n-C16_1) | cytosol | - | - | -
sulfoquinovosyltransferase  (n-C16_0) | H2O + 1,2-Diacyl-sn-glycerol (dihexadecanoyl, n-C16_0) + UDP-6-sulfoquinovose -> H+ + UDP + Sulfoquinovosyldiacylglycerol (n-C16_0) | cytosol | - | - | -
sulfoquinovosyltransferase  (n-C18_1) | H2O + 1,2-Diacyl-sn-glycerol (dioctadec-11-enoyl, n-C18_1) + UDP-6-sulfoquinovose -> H+ + UDP + Sulfoquinovosyldiacylglycerol (n-C18_1) | cytosol | - | - | -
sulfoquinovosyltransferase  (n-C18_3) | H2O + 1,2-Diacyl-sn-glycerol (dioctadec-6-9-12-trienoyl, n-C18_3) + UDP-6-sulfoquinovose -> H+ + UDP + Sulfoquinovosyldiacylglycerol (n-C18_3) | cytosol | - | - | -

Subsystem: Sulfolipid Biosynthesis